AGORA2 Streptococcus mutans TCI 173: Sphingolipid metabolism
Organism: Streptococcus mutans TCI 173
3 reactions and 1 gene.

1. N-Acetyl-D-galactosaminyl-(N-acetylneuraminyl)-D-galactosyl-D-glucosylceramide Hydrolase
   N-Acetyl-D-galactosaminyl-1,4-beta-N-acetylneuraminyl-2,3-alpha-D- galactosyl-1,4-beta-D-glucosylceramide + Water <-> N-acetylneuraminate + GA2  (cytosol)
   Genes: K97_RS0104340

2. (N-Acetylneuraminyl)-D-galactosyl-D-glucosylceramide hydrolase
   beta-D-Galactosyl-1,4-beta-D-glucosylceramide + N-acetylneuraminate <-> alpha-N-acetylneuraminosyl-(2->3)-beta-D-galactosyl-(1->4)-beta-D-glucosylceramide(1-) + Water  (cytosol)
   Genes: K97_RS0104340

3. Sialidase, Cytosol (Neu2)
   N-acetylneuraminosyl-D-galactosyl-N-acetyl-D-galactosaminyl-(N-acetylneuraminosyl)-D-galactosyl-D-glucosylceramide dianion + Water -> N-acetylneuraminate + ganglioside GM1  (cytosol)
   Genes: K97_RS0104340